One subsystem of Model Exported from COBRA Toolbox (emilpaulitz/PCM), a genome-scale metabolic model of an organism or community that the file does not name: 82 reactions.

- gamma-L-Glutamyl-L-cysteine [chloroplast] → gamma-L-Glutamyl-L-cysteine [cytosol]. t_CLT, no gene assigned.
- Glycolate [chloroplast] ⇌ Glycolate [cytosol] + photorespiration exchange constraint [chloroplast]. glycolate transporter, no gene assigned.
- Glycerate [chloroplast] ⇌ D-glycerate [cytosol] + photorespiration exchange constraint [chloroplast]. glycerate transporter, no gene assigned.
- Maltose [chloroplast] → Maltose [cytosol]. t_MEX, no gene assigned.
- Orthophosphate [chloroplast] + Phosphoenolpyruvate [cytosol] ⇌ Orthophosphate [cytosol] + Phosphoenolpyruvate [chloroplast]. t_PPT, no gene assigned.
- Orthophosphate [chloroplast] + D-Erythrose 4-phosphate [cytosol] → Orthophosphate [cytosol] + Erythrose 4-phosphate [chloroplast]. t_XPT_E4P, no gene assigned.
- Orthophosphate [chloroplast] + D-Ribulose 5-phosphate [cytosol] → Orthophosphate [cytosol] + Ribulose 5-phosphate [chloroplast]. t_XPT_R5P, no gene assigned.
- Orthophosphate [chloroplast] + D-Xylulose 5-phosphate [cytosol] → Orthophosphate [cytosol] + Xylulose 5-phosphate [chloroplast]. t_XPT_X5P, no gene assigned.
- Glucose [chloroplast] → Glucose [cytosol]. t_pGlcT, no gene assigned.
- Acetate [cytosol] ⇌ Acetate [chloroplast]. AC diffusion, no gene assigned.
- Adenosine 5-monophosphate [chloroplast] → Adenosine 5-monophosphate [cytosol]. Brittle1 protein transporter, no gene assigned.
- Adenosine 5-monophosphate [chloroplast] + NAD+ [cytosol] ⇌ NAD+ [chloroplast] + Adenosine 5-monophosphate [cytosol]. NAD transporter, no gene assigned.
- Adenosine 5-diphosphate [chloroplast] → Adenosine 5-diphosphate [cytosol]. Brittle1 protein transporter, no gene assigned.
- Adenosine 5-triphosphate [cytosol] + Adenosine 5-diphosphate [chloroplast] ⇌ Adenosine 5-triphosphate [chloroplast] + Adenosine 5-diphosphate [cytosol]. t_NTT, no gene assigned.
- Adenosine 5-triphosphate [chloroplast] → Adenosine 5-triphosphate [cytosol]. Brittle1 protein transporter, no gene assigned.
- 3 Adenosine 5-triphosphate [cytosol] + 3 H2O, water [cytosol] → 3 Adenosine 5-diphosphate [cytosol] + Orthophosphate [chloroplast] + 2 Orthophosphate [cytosol] + 3 H+, proton [chloroplast]. Import Pi, no gene assigned.
- Adenosine 5-diphosphate [chloroplast] + NAD+ [cytosol] ⇌ NAD+ [chloroplast] + Adenosine 5-diphosphate [cytosol]. NAD transporter, no gene assigned.
- H+, proton [cytosol] ⇌ H+, proton [chloroplast]. transport, PC, no gene assigned.
- H+, proton [cytosol] + Pyruvate [cytosol] ⇌ Pyruvate [chloroplast] + H+, proton [chloroplast]. Tr_Pyr_H_hc, no gene assigned.
- Pyruvate [chloroplast] + Malate [cytosol] ⇌ Malate [chloroplast] + Pyruvate [cytosol]. Tr_Pyr_Mal_hc, no gene assigned.
- alpha-Ketoglutarate, 2-Oxoglutarate [cytosol] + Malate [chloroplast] → alpha-Ketoglutarate, 2-Oxoglutarate [chloroplast] + Malate [cytosol]. t_DiT1, no gene assigned.
- Glutamate [chloroplast] + Malate [cytosol] → Glutamate [cytosol] + Malate [chloroplast]. t_DiT2, no gene assigned.
- Glutamate [cytosol] → Glutamate [chloroplast]. Glu importer, no gene assigned.
- Oxaloacetate [cytosol] + Malate [chloroplast] → Oxaloacetate [chloroplast] + Malate [cytosol]. t_DiT1b, no gene assigned.
- Adenosine 5-triphosphate [cytosol] + Adenosine 5-diphosphate [chloroplast] + Orthophosphate [chloroplast] → Adenosine 5-triphosphate [chloroplast] + Adenosine 5-diphosphate [cytosol] + Orthophosphate [cytosol]. Nucleotide transporter, no gene assigned.
- N-Carbamoyl-L-aspartate [chloroplast] ⇌ N-Carbamoyl-L-aspartate [cytosol]. transport, CAs, no gene assigned.
- Cytidine 5-monophosphate [chloroplast] ⇌ Cytidine 5-monophosphate [cytosol]. transport, CMP, no gene assigned.
- CO2, carbon dioxide [cytosol] ⇌ CO2, carbon dioxide [chloroplast]. CO2 diffusion, no gene assigned.
- CoA [cytosol] ⇌ CoA [chloroplast]. transport, Coenzyme-A, no gene assigned.
- Cytidine triphosphate [cytosol] ⇌ Cytidine triphosphate [chloroplast]. transport, CTP, no gene assigned.
- Fumarate [chloroplast] → Fumarate [cytosol]. Fum exporter, no gene assigned.
- Guanosine diphosphate [cytosol] ⇌ Guanosine diphosphate [chloroplast]. transport, GDP, no gene assigned.
- Orthophosphate [chloroplast] + beta-D-glucose 6-phosphate [cytosol] → Orthophosphate [cytosol] + beta-D-glucose 6-phosphate [chloroplast]. G6P exporter, no gene assigned.
- Guanosine triphosphate [cytosol] ⇌ Guanosine triphosphate [chloroplast]. transport, GTP, no gene assigned.
- H2O, water [cytosol] ⇌ H2O, water [chloroplast]. H2O diffusion, no gene assigned.
- Hydrosulfide [cytosol] ⇌ Hydrosulfide [chloroplast]. H2S diffusion, no gene assigned.
- Homocysteine [chloroplast] → Homocysteine [cytosol]. H-Cys exporter, no gene assigned.
- 3-Methyl-2-oxobutanoate [chloroplast] ⇌ 3-Methyl-2-oxobutanoate [cytosol]. transport, MOB, no gene assigned.
- Nicotinic acid ribonucleotide [chloroplast] ⇌ Nicotinic acid ribonucleotide [cytosol]. transport, NAR, no gene assigned.
- NAD+ [cytosol] ⇌ NAD+ [chloroplast]. NAD transporter, no gene assigned.
- Nitrite [cytosol] → Nitrite [chloroplast]. NO2 transporter, no gene assigned.
- O2, oxygen [cytosol] ⇌ O2, oxygen [chloroplast]. O2 diffusion, no gene assigned.
- Phenylalanine [chloroplast] → Phenylalanine [cytosol]. Phe exporter, no gene assigned.
- D-Ribose [cytosol] → D-Ribose [chloroplast]. Polyol transporter 5, no gene assigned.
- 5-Phosphoribosyl 1-pyrophosphate [chloroplast] → 5-Phosphoribosyl 1-pyrophosphate [cytosol]. PRPP exporter, no gene assigned.
- Serine [chloroplast] → Serine [cytosol]. Ser exporter, no gene assigned.
- Sulfate [cytosol] ⇌ Sulfate [chloroplast]. SO4 diffusion, no gene assigned.
- Orthophosphate [cytosol] + Glyceraldehyde 3-phosphate [chloroplast] ⇌ Orthophosphate [chloroplast] + Glyceraldehyde 3-phosphate [cytosol]. TP/Pi translocator, no gene assigned.
- Orthophosphate [cytosol] + Dihydroxyacetone phosphate [chloroplast] ⇌ Orthophosphate [chloroplast] + Dihydroxyacetone phosphate [cytosol]. TP/Pi translocator, no gene assigned.
- H+, proton [cytosol] + Uracil [cytosol] → H+, proton [chloroplast] + Uracil [chloroplast]. transport, Uracil, no gene assigned.
- (R)-N6-dihydrolipoyl-L-lysyl-(protein) [cytosol] ⇌ (R)-N6-dihydrolipoyl-L-lysyl-(protein) [chloroplast]. transport, dAD, no gene assigned.
- Shikimate [chloroplast] ⇌ Shikimate [cytosol]. transport, SA, no gene assigned.
- Lysine [chloroplast] → Lysine [cytosol]. Lys exporter, no gene assigned.
- [FA0705] CoA 16:0 [Palmitoyl-CoA] [outerChloroplastEnvelopeMembrane] → [FA0705] CoA 16:0 [Palmitoyl-CoA] [cytosol]. ABC Acyl Transporter D family member 2, chloroplastic, no gene assigned.
- [FA0705] CoA 18:0 [Stearoyl-CoA] [outerChloroplastEnvelopeMembrane] → [FA0705] CoA 18:0 [Stearoyl-CoA] [cytosol]. ABC Acyl Transporter D family member 2, chloroplastic, no gene assigned.
- [FA0705] CoA 18:1(9Z) [Oleoyl-CoA] [outerChloroplastEnvelopeMembrane] → [FA0705] CoA 18:1(9Z) [Oleoyl-CoA] [cytosol]. ABC Acyl Transporter D family member 2, chloroplastic, no gene assigned.
- [FA0101] FA 16:0 [chloroplast] → [FA0101] FA 16:0 [outerChloroplastEnvelopeMembrane]. protein FATTY ACID EXPORT 1, chloroplastic, no gene assigned.
- [FA0101] FA 18:0 [chloroplast] → [FA0101] FA 18:0 [outerChloroplastEnvelopeMembrane]. protein FATTY ACID EXPORT 1, chloroplastic, no gene assigned.
- [FA0101] FA 18:1(9Z) [chloroplast] → [FA0101] FA 18:1(9Z) [outerChloroplastEnvelopeMembrane]. Protein FATTY ACID EXPORT 1, chloroplastic, no gene assigned.
- [GP0101] PC(16:0/18:2(9Z,12Z)) [cytosol] ⇌ [GP0101] PC(16:0/18:2(9Z,12Z)) [outerChloroplastEnvelopeMembrane]. transport, PC, no gene assigned.
- [GP0101] PC(18:1(9Z)_18:2(9Z,12Z)) [cytosol] ⇌ [GP0101] PC(18:1(9Z)_18:2(9Z,12Z)) [outerChloroplastEnvelopeMembrane]. transport, PC, no gene assigned.
- [GP0101] PC(18:2(9Z,12Z)/18:2(9Z,12Z)) [cytosol] ⇌ [GP0101] PC(18:2(9Z,12Z)/18:2(9Z,12Z)) [outerChloroplastEnvelopeMembrane]. transport, PC, no gene assigned.
- [GP1001] PA(16:0/18:2(9Z,12Z)), eukaryotic [outerChloroplastEnvelopeMembrane] → [GP1001] PA(16:0/18:2(9Z,12Z)), eukaryotic [chloroplastMembrane]. transport, PA, no gene assigned.
- [GP1001] PA(18:1(9Z)_18:2(9Z,12Z)) [outerChloroplastEnvelopeMembrane] → [GP1001] PA(18:1(9Z)_18:2(9Z,12Z)) [chloroplastMembrane]. transport, PA, no gene assigned.
- [GP1001] PA(18:2(9Z,12Z)/18:2(9Z,12Z)) [outerChloroplastEnvelopeMembrane] → [GP1001] PA(18:2(9Z,12Z)/18:2(9Z,12Z)) [chloroplastMembrane]. transport, PA, no gene assigned.
- [FA0705] CoA 18:2(9Z,12Z) [Linoleoyl-CoA] [chloroplastMembrane] → [FA0705] CoA 18:2(9Z,12Z) [Linoleoyl-CoA] [cytosol]. fatty acid binding proteins, no gene assigned.
- [FA0705] CoA 18:3(9Z,12Z,15Z) [Linolenoyl-CoA] [chloroplastMembrane] → [FA0705] CoA 18:3(9Z,12Z,15Z) [Linolenoyl-CoA] [cytosol]. fatty acid binding proteins, no gene assigned.
- 3-beta-D-Galactosyl-sn-glycerol [chloroplast] ⇌ 3-beta-D-Galactosyl-sn-glycerol [cytosol]. transport, beta-GG, no gene assigned.
- [FA0201] FA 18:4;O [(15Z)-12-Oxophyto-10,15-dienoate] [chloroplastMembrane] ⇌ [FA0201] FA 18:4;O [(15Z)-12-Oxophyto-10,15-dienoate] [cytosol]. transport, OPDA, no gene assigned.
- tRNA(Glu) [cytosol] ⇌ tRNA(Glu) [chloroplast]. transport, tRNA, no gene assigned.
- S-Adenosylmethionine [chloroplast] + Adenosylhomocysteine [cytosol] ⇌ Adenosylhomocysteine [chloroplast] + S-Adenosylmethionine [cytosol]. adomet / adohcy exchange, no gene assigned. see doi.org/10.1104/pp.106.086975 , doi.org/10.3389/fpls.2021.643403
- Ammonia [cytosol] → Ammonia [chloroplast]. Ammonia transporter, no gene assigned.
- Xanthoxin [chloroplast] → Xanthoxin [cytosol]. Xanthoxin transporter, precursor for ABA production, no gene assigned.
- 4-Aminobenzoate; p-ABA [chloroplast] → 4-Aminobenzoate; p-ABA [cytosol] + THF biosynthesis ex-/import constraint [chloroplast]. p-ABA transporter, precursor for THF production, no gene assigned.
- 5,6,7,8-Tetrahydrofolate [cytosol] + THF biosynthesis ex-/import constraint [chloroplast] ⇌ 5,6,7,8-Tetrahydrofolate [chloroplast]. Tr_THF, no gene assigned.
- trans-Zeatin riboside [chloroplast] → trans-Zeatin riboside [cytosol]. trans-zeatin riboside transporter, precursor for zeatin/cytokininin production, no gene assigned.
- Riboflavin [chloroplast] → Riboflavin [cytosol]. riboflavin transporter, no gene assigned. Riboflavin produced in chloroplasts and metabolized in plastid, cytosol, mitochondrion according to Sandoval et al 2008 ( 10.1074/jbc.M803416200 )
- 2-Oxoglutaramate [cytosol] → 2-Oxoglutaramate [chloroplast]. 2-Oxoglutaramate transporter, no gene assigned.
- 2-Oxosuccinamate [cytosol] → 2-Oxosuccinamate [chloroplast]. 2-Oxosuccinamate transporter, no gene assigned.
- Orthophosphate [cytosol] + Dihydroxyacetone phosphate [chloroplast] + 3-Phosphoglycerate [cytosol] → Orthophosphate [chloroplast] + Dihydroxyacetone phosphate [cytosol] + 3-Phosphoglycerate [chloroplast]. t TPT DAP, no gene assigned.
- Orthophosphate [cytosol] + 3-Phosphoglycerate [chloroplast] ⇌ Orthophosphate [chloroplast] + 3-Phosphoglycerate [cytosol]. TP/Pi translocator, no gene assigned.
- Orthophosphate [cytosol] + Glyceraldehyde 3-phosphate [chloroplast] + 3-Phosphoglycerate [cytosol] → Orthophosphate [chloroplast] + Glyceraldehyde 3-phosphate [cytosol] + 3-Phosphoglycerate [chloroplast]. t TPT G3P, no gene assigned.

Subsystem: transport